17_03182016 (cdanielmachado/kefir_paper): Starch and sucrose metabolism
Organism: an organism or community that the file does not name
5 reactions and 9 genes.
The model file names no subsystems; reactions are grouped by the subsystem or pathway that their identifiers have in BiGG, VMH, KEGG or MetaCyc, so a group may be only a fragment of its pathway.

1. 6PHBG_2
   Cellobiose 6 phosphate C12H21O14P + H2O → D-Glucose 6-phosphate + D-Glucose + 2 H+  (cytosol)
   Genes: PROKKA_00512 or PROKKA_01328

2. Beta-glucosidase (BGLA), EC 3.2.1.21, 3.2.1.74
   Cellobiose + H2O ⇌ 2 D-Glucose  (cytosol)
   Genes: PROKKA_00543
   KEGG R00306, R06104; MetaNetX MNXR96241

3. Beta-glucoside kinase (BGLK)
   ATP + Cellobiose + H2O → ADP + D-Glucose 6-phosphate + D-Glucose + H+  (cytosol)
   Genes: PROKKA_00542
   MetaNetX MNXR96243

4. Alpha glucosidase (MALT), EC 3.2.1.20
   H2O + Maltose → 2 D-Glucose  (cytosol)
   Genes: PROKKA_01072 or PROKKA_01103 or PROKKA_01335
   KEGG R00028; MetaNetX MNXR101350

5. Maltose phosphorylase (MPL), EC 2.4.1.8
   Maltose + Phosphate → Beta D Glucose 1 phosphate + D-Glucose  (cytosol)
   Genes: PROKKA_00308 or PROKKA_01334
   Rhea 21116, 21117; KEGG R01555, R06040; MetaNetX MNXR101717

Genes: PROKKA_00512, PROKKA_01328, PROKKA_00543, PROKKA_00542, PROKKA_01072, PROKKA_01103, PROKKA_01335, PROKKA_00308, PROKKA_01334